Glycosphingolipid biosynthesis - ganglio series in Enterococcus faecalis str. Symbioflor 1
Subsystem of Path2Models BMID000000142504, a genome-scale metabolic model of Enterococcus faecalis str. Symbioflor 1. It holds 2 reactions and 1 gene.
The model assigns no subsystems; reactions are grouped by the KEGG pathway of their KEGG reaction, so a group may be only a fragment of its pathway. Arrows are two-way because the pipeline did not curate directions.

1. (N-Acetylneuraminyl)-galactosylglucosylceramide N-acetylgalactosaminyltransferase, EC 2.4.1.165, 2.4.1.92
   H(+) + UDP + beta-D-GalNAc-(1->4)-[alpha-Neu5Ac-(2->3)]-beta-D-Gal-(1->4)-beta-D-Glc-(1<->1')-Cer ⇌ UDP-N-acetyl-alpha-D-galactosamine + alpha-N-acetylneuraminyl-(2->3)-alpha-D-galactosyl-(1->4)-beta-D-glucosyl-(1<->1)-ceramide  (intracellular)
   Genes: EFS1_0107
   KEGG R04584, R04615

2. N-Acetyl-D-galactosaminyl-(N-acetylneuraminyl)-D-galactosyl-D- glucosylceramide N-acetylhexosaminohydrolase, EC 3.2.1.52
   H2O + beta-D-GalNAc-(1->4)-[alpha-Neu5Ac-(2->3)]-beta-D-Gal-(1->4)-beta-D-Glc-(1<->1')-Cer ⇌ N-acetyl-D-galactosamine + alpha-N-acetylneuraminyl-(2->3)-alpha-D-galactosyl-(1->4)-beta-D-glucosyl-(1<->1)-ceramide  (intracellular)
   Genes: EFS1_0107
   KEGG R04586, R06004